One subsystem of EMBL GEMs Novosphingobium aromaticivorans DSM 12444, a genome-scale metabolic model of Novosphingobium aromaticivorans DSM 12444: 3 reactions and 8 genes.
The model file names no subsystems; reactions are grouped by the subsystem or pathway that their identifiers have in BiGG, VMH, KEGG or MetaCyc, so a group may be only a fragment of its pathway.

- Crotonoyl-CoA + H+ + Nicotinamide adenine dinucleotide - reduced → Butanoyl-CoA + Nicotinamide adenine dinucleotide in the cytosol. Acyl-CoA dehydrogenase (butanoyl-CoA) (EC 1.3.99.2), encoded by WP_011444517.1 or WP_011444883.1 or WP_011906894.1 or WP_011907047.1.
- H+ + Trans-Hex-2-enoyl-CoA + Nicotinamide adenine dinucleotide - reduced → Hexanoyl-CoA (n-C6:0CoA) + Nicotinamide adenine dinucleotide in the cytosol. Acyl-CoA dehydrogenase (hexanoyl-CoA) (EC 1.3.1.44), encoded by WP_011444517.1 or WP_011907047.1.
- ATP + Coenzyme A + Tetradecanoate (n-C14:0) → AMP + Diphosphate + Tetradecanoyl-CoA (n-C14:0CoA) in the cytosol. Fatty acid  CoA ligase  tetradecanoate, encoded by WP_011444480.1 or WP_011444870.1 or WP_011445343.1 or WP_011906845.1.

Subsystem: Fatty Acid Degradation